Path2Models BMID000000142581: Tryptophan metabolism
Organism: Listeria monocytogenes SLCC2372
3 reactions and 4 genes.
The model assigns no subsystems; reactions are grouped by the KEGG pathway of their KEGG reaction, so a group may be only a fragment of its pathway. Arrows are two-way because the pipeline did not curate directions.

1. Acetyl-CoA:acetyl-CoA C-acetyltransferase (MNXR341_i), EC 2.3.1.16, 2.3.1.9
   CoA + acetoacetyl-CoA(4-) <=> 2 acetyl-CoA(4-)  (intracellular)
   Genes: LMOSLCC2372_1475
   KEGG R00238

2. R02670 (MNXR46091_i), EC 1.11.1.21, 1.11.1.6
   2 H(+) + 2 hydrogen peroxide + 2 superoxide + Cinnavalininate <=> 2 3-hydroxyanthranilate + 4 dioxygen  (intracellular)
   Genes: LMOSLCC2372_2864
   KEGG R02670

3. Indole-3-acetamide amidohydrolase (MNXR55042_i), EC 3.5.1.4
   H2O + indole-3-acetamide <=> NH4(+) + indole-3-acetate  (intracellular)
   Genes: LMOSLCC2372_0859 or LMOSLCC2372_2669
   KEGG R03096

Genes: LMOSLCC2372_1475, LMOSLCC2372_2864, LMOSLCC2372_0859, LMOSLCC2372_2669